Pathway: Tryptophan metabolism - Serratia sp. NGAS9
KEGG pathway sern00380
Organism: Serratia sp. NGAS9 (Prokaryotes > Bacteria > Enterobacteria > Serratia)
Projected from a reference pathway through KEGG orthologs, so not all of it need apply to this organism.
Only part of this genome's gene assignments is listed here.
Class: Metabolism > Amino acid metabolism

Reactions:
L-Tryptophan => L-Formylkynurenine. L-Tryptophan + Oxygen <=> L-Formylkynurenine (R00678, EC 1.13.11.11). Catalysed by tryptophan 2,3-dioxygenase: kynA (GUC32_14890).
3-Hydroxyanthranilate => Cinnavalininate. 2 3-Hydroxyanthranilate + 4 Oxygen <=> Cinnavalininate + 2 Superoxide + 2 Hydrogen peroxide + 2 H+ (R02670, EC 1.11.1.21). Catalysed by catalase-peroxidase: katG (GUC32_16155).
Indolepyruvate => Indole-3-acetaldehyde. Indolepyruvate <=> Indole-3-acetaldehyde + CO2 (R01974, EC 4.1.1.74). Catalysed by indolepyruvate decarboxylase: GUC32_17575.
2-Oxoadipate => Glutaryl-CoA. 2-Oxoadipate + CoA + NAD+ <=> Glutaryl-CoA + CO2 + NADH + H+ (R01933, EC 1.2.1.-). Catalysed by dihydrolipoyl dehydrogenase: lpdA (GUC32_20605); 2-oxoglutarate dehydrogenase E2 component (dihydrolipoamide succinyltransferase): odhB (GUC32_05680).
Crotonoyl-CoA => (S)-3-Hydroxybutanoyl-CoA. (S)-3-Hydroxybutanoyl-CoA <=> Crotonoyl-CoA + H2O (R03026, EC 4.2.1.17). Catalysed by enoyl-CoA hydratase: GUC32_15215; 3-hydroxyacyl-CoA dehydrogenase / enoyl-CoA hydratase / 3-hydroxybutyryl-CoA epimerase: fadJ (GUC32_17355); 3-hydroxyacyl-CoA dehydrogenase / enoyl-CoA hydratase / 3-hydroxybutyryl-CoA epimerase / enoyl-CoA isomerase: fadB (GUC32_01170).
(S)-3-Hydroxybutanoyl-CoA => Acetoacetyl-CoA. (S)-3-Hydroxybutanoyl-CoA + NAD+ <=> Acetoacetyl-CoA + NADH + H+ (R01975, EC 1.1.1.35). Catalysed by 3-hydroxyacyl-CoA dehydrogenase / enoyl-CoA hydratase / 3-hydroxybutyryl-CoA epimerase: fadJ; 3-hydroxyacyl-CoA dehydrogenase / enoyl-CoA hydratase / 3-hydroxybutyryl-CoA epimerase / enoyl-CoA isomerase: fadB.
